A KEGG organism pathway
Organism: Enterobacteriaceae endosymbiont of Macroplea mutica (Prokaryotes > Bacteria > Enterobacteria > unclassified Enterobacteriaceae)
Derived from the reference map by orthology, which does not show that the pathway is active here.
Only part of this genome's gene assignments is listed here.

Genes
pfkA (GJT87_00285): 6-phosphofructokinase [K00850; EC 2.7.1.11]
pnp (GJT87_01555): polyribonucleotide nucleotidyltransferase [K00962; EC 2.7.7.8]
GJT87_02195: phosphopyruvate hydratase [K01689; EC 4.2.1.11]
rho (GJT87_01230): transcription termination factor Rho [K03628]
dnaK (GJT87_00760): molecular chaperone DnaK [K04043]
groL (GJT87_00900): chaperonin GroEL [K04077; EC 5.6.1.7]
GJT87_01550: DEAD/DEAH box helicase [K05592; EC 5.6.2.7]

Name of this pathway: RNA degradation - Enterobacteriaceae endosymbiont of Macroplea mutica
KEGG pathway eem03018
Class: Genetic Information Processing > Folding, sorting and degradation

The correct processing, quality control and turnover of cellular RNA molecules are critical to many aspects in the expression of genetic information. In eukaryotes, two major pathways of mRNA decay exist and both pathways are initiated by poly(A) shortening of the mRNA. In the 5' to 3' pathway, this is followed by decapping which then permits the 5' to 3' exonucleolytic degradation of transcripts. In the 3' to 5' pathway, the exosome, a large multisubunit complex, plays a key role. The exosome exists in archaeal cells, too. In bacteria, endoribonuclease E, a key enzyme involved in RNA decay and processing, organizes a protein complex called degradosome. RNase E or R interacts with the phosphate-dependent exoribonuclease polynucleotide phosphorylase, DEAD-box helicases, and additional factors in the RNA-degrading complex.
